One subsystem of filtered-Reactions.tbl (DriesClose/Validation-PaRMMoSaHN), a genome-scale metabolic model of an organism or community that the file does not name: 5 reactions and 1 gene.

- H+ + O2 + strcoa -> H2O2 + (2E)-Octadecenoyl-CoA in the cytosol. acyl-CoA oxidase (octadecanoyl-CoA), peroxisomal (EC 1.3.3.6), encoded by NOEMGP_14465.
- O2 + Palmitoyl-CoA -> H2O2 + (2E)-Hexadecenoyl-CoA in the cytosol. acyl-CoA oxidase (hexadecanoyl-CoA), peroxisomal (EC 1.3.3.6), encoded by NOEMGP_14465.
- O2 + Myristoyl-CoA -> H2O2 + (2E)-Tetradecenoyl-CoA in the cytosol. acyl-CoA oxidase (EC 1.3.3.6), encoded by NOEMGP_14465.
- O2 + Lauroyl-CoA -> H2O2 + (2E)-Dodecenoyl-CoA in the cytosol. acyl-CoA oxidase (dodecanoyl-CoA), peroxisomal (EC 1.3.3.6), encoded by NOEMGP_14465.
- O2 + Decanoyl-CoA -> H2O2 + (2E)-Decenoyl-CoA in the cytosol. acyl-CoA oxidase (decanoyl-CoA), peroxisomal (EC 1.3.3.6), encoded by NOEMGP_14465.

Subsystem: fatty acid beta-oxidation V (unsaturated, odd number, di-isomerase-dependent)